Anaplerotic Reactions in Limosilactobacillus reuteri
Subsystem of Lreu_LR19 (Lactobacillus_reuteri_MM41A_GEM), a genome-scale metabolic model of Limosilactobacillus reuteri. It holds 5 reactions and 9 genes.
The model file names no subsystems; reactions are grouped by the subsystem or pathway that their identifiers have in BiGG, VMH, KEGG or MetaCyc, so a group may be only a fragment of its pathway.

- L-Malate + NAD+ → CO2 + NADH + Pyruvate in the cytosol. Malic enzyme (NAD) (EC 1.1.1.38, 1.1.1.39), encoded by DKZ27_03780 or DKZ27_03810. Rhea 12653, 12654; KEGG R00214; MetaNetX MNXR101446.
- L-Malate + NADP+ → CO2 + NADPH + Pyruvate in the cytosol. Malic enzyme (NADP) (EC 1.1.1.40), encoded by DKZ27_03810. Rhea 18253, 18254; KEGG R00216; MetaNetX MNXR101443.
- H2O + Diphosphate → H+ + 2 Phosphate in the cytosol. Inorganic diphosphatase (EC 3.6.1.1), encoded by DKZ27_00335 or (DKZ27_02260 or b2744_missing or b4226_missing). Rhea 24576, 24577; KEGG R00004; MetaNetX MNXR100808.
- H2O + Inorganic triphosphate → H+ + Phosphate + Diphosphate in the cytosol. Inorganic triphosphatase (EC 3.6.1.25), encoded by (DKZ27_02260 or b2744_missing) or (lp_0841_missing or DKZ27_02260 or DKZ27_01035). Rhea 14157, 14158; KEGG R00138; MetaNetX MNXR103069.
- ATP + Oxaloacetate → ADP + CO2 + Phosphoenolpyruvate in the cytosol. phosphoenolpyruvate carboxykinase (EC 4.1.1.49), encoded by DKZ27_02925. Rhea 18617, 18618; KEGG R00341; MetaNetX MNXR103099.

Genes: DKZ27_03780, DKZ27_03810, DKZ27_00335, DKZ27_02260, b2744_missing, b4226_missing, lp_0841_missing, DKZ27_01035, DKZ27_02925